One subsystem of SRR22360815_bin.4 (ParkinsonLab/Chicken_microbiome), a genome-scale metabolic model of an organism or community that the file does not name: 7 reactions and 5 genes.

1. ATP:L-aspartate 4-phosphotransferase, EC 2.7.2.4
   ATP + L-Aspartate ⇌ ADP + 4-Phospho-L-aspartate  (cytosol)
   Genes: k141_87515_3795_2659
   KEGG R00480; MetaNetX MNXR96085

2. L-Aspartate-4-semialdehyde:NADP+ oxidoreductase (phosphorylating), EC 1.2.1.11
   Phosphate + NADP + L-Aspartate4-semialdehyde ⇌ H+ + 4-Phospho-L-aspartate + NADPH  (cytosol)
   Genes: k141_99061_3458_2439
   KEGG R02291; MetaNetX MNXR96039

3. L-Aspartate-4-semialdehyde hydro-lyase (adding pyruvate and cyclizing), EC 4.3.3.7, 4.2.1.52
   Pyruvate + L-Aspartate4-semialdehyde → H2O + H+ + (2S,4S)-4-Hydroxy-2,3,4,5-tetrahydrodipicolinate  (cytosol)
   Genes: k141_29281_5071_5922

4. 2,3,4,5-Tetrahydrodipicolinate:NAD+ oxidoreductase, EC 1.17.1.8, 1.3.1.26
   H+ + NADH + (2S,4S)-4-Hydroxy-2,3,4,5-tetrahydrodipicolinate → H2O + NAD + tetrahydrodipicolinate  (cytosol)
   Genes: k141_112088_33817_34878

5. 2,3,4,5-Tetrahydrodipicolinate:NADP+ oxidoreductase, EC 1.17.1.8, 1.3.1.26
   H+ + NADPH + (2S,4S)-4-Hydroxy-2,3,4,5-tetrahydrodipicolinate → H2O + NADP + tetrahydrodipicolinate  (cytosol)
   Genes: k141_112088_33817_34878

6. LL-2,6-Diaminoheptanedioate 2-epimerase, EC 5.1.1.7
   LL-2,6-Diaminopimelate ⇌ meso-2,6-Diaminopimelate  (cytosol)
   Genes: k141_40164_383_1234
   KEGG R02735; MetaNetX MNXR97143

7. meso-2,6-diaminoheptanedioate carboxy-lyase (L-lysine-forming), EC 4.1.1.20
   H+ + meso-2,6-Diaminopimelate → CO2 + L-Lysine  (cytosol)
   KEGG R00451; MetaNetX MNXR97141

Genes: k141_87515_3795_2659, k141_99061_3458_2439, k141_29281_5071_5922, k141_40164_383_1234, k141_112088_33817_34878

Subsystem: L-lysine biosynthesis II